A KEGG organism pathway
Organism: Phlebotomus papatasi (Eukaryotes > Animals > Insects > Diptera)
Genes are placed on KEGG's reference pathway by orthology. The organism may not use every step.
Only part of this genome's gene assignments is listed here.

## Reactions
  Sulfate => Adenylyl sulfate. ATP + Sulfate <=> Diphosphate + Adenylyl sulfate (R00529, EC 2.7.7.4). Catalysed by 3'-phosphoadenosine 5'-phosphosulfate synthase: Papss (129806689).
  Adenylyl sulfate => 3'-Phosphoadenylyl sulfate. ATP + Adenylyl sulfate <=> ADP + 3'-Phosphoadenylyl sulfate (R00509, EC 2.7.1.25). Catalysed by 3'-phosphoadenosine 5'-phosphosulfate synthase: Papss.

The pathway described above: Sulfur cycle - Phlebotomus papatasi
KEGG pathway ppap01320
Class: Pathway map

Sulfur is one of the six most common chemical elements CHNOPS that constitute living organisms. This map shows a biogeochemical cycle of sulfur compounds and how different microorganisms are responsible for chemical transformations under different environments including atmospheric, hydrospheric and lithospheric environments. Details of chemical reactions and responsible enzymes are shown in map00920 for Sulfur metabolism. Here chemical transformations are represented by KEGG modules, including sulfur reduction from elemental sulfur to hydrogen sulfide by sulfur-reducing bacteria and archaea, sulfide oxidation from hydrogen sulfide to elemental sulfur by sulfur-oxidizing phototrophs, sulfur oxidataion from thiosulfate to sulfate by sulfur-oxidizing chemotrophs, dissimilatory sulfate reduction by sulfate-reducing bacteria and archaea, and assimilatory sulfate reduction by both prokaryotes and eukaryotes excluding animals.
